Carbon fixation in photosynthetic organisms - Corynebacterium pseudotuberculosis PAT10
KEGG pathway cpz00710
Organism: Corynebacterium pseudotuberculosis PAT10 (Prokaryotes > Bacteria > Actinomycetota > Corynebacterium)
Derived from the reference map by orthology, which does not show that the pathway is active here.
Class: Metabolism > Energy metabolism

CAM (Crassulacean acid metabolism), dark (module M00168, complete in this genome)
(1) Phosphoenolpyruvate + CO2 => Oxaloacetate. Orthophosphate + Oxaloacetate <=> H2O + Phosphoenolpyruvate + CO2 (R00345, EC 4.1.1.31). Catalysed by phosphoenolpyruvate carboxylase: ppc (CpPAT10_1102).
(2) Oxaloacetate => (S)-Malate. (S)-Malate + NAD+ <=> Oxaloacetate + NADH + H+ (R00342, EC 1.1.1.37). Catalysed by malate dehydrogenase: mdh (CpPAT10_1596).

Reductive pentose phosphate cycle (Calvin cycle) (module M00165, partly present)
(1) CO2 + D-Ribulose 1,5-bisphosphate => 3-Phospho-D-glycerate. Reaction R00024. No gene is listed for this step.
(2) 3-Phospho-D-glycerate => 3-Phospho-D-glyceroyl phosphate. ATP + 3-Phospho-D-glycerate <=> ADP + 3-Phospho-D-glyceroyl phosphate (R01512, EC 2.7.2.3). Catalysed by phosphoglycerate kinase: pgk (CpPAT10_1104).
(3) 3-Phospho-D-glyceroyl phosphate => D-Glyceraldehyde 3-phosphate. D-Glyceraldehyde 3-phosphate + Orthophosphate + NAD+ <=> 3-Phospho-D-glyceroyl phosphate + NADH + H+ (R01061, EC 1.2.1.12). Catalysed by glyceraldehyde 3-phosphate dehydrogenase (phosphorylating): gapA (CpPAT10_0693), gap (CpPAT10_1105).
(4) D-Glyceraldehyde 3-phosphate <=> Glycerone phosphate (R01015, EC 5.3.1.1). Catalysed by triosephosphate isomerase (TIM): tpiA (CpPAT10_1103).
(5) D-Glyceraldehyde 3-phosphate + Glycerone phosphate => D-Fructose 1,6-bisphosphate. D-Fructose 1,6-bisphosphate <=> Glycerone phosphate + D-Glyceraldehyde 3-phosphate (R01068, EC 4.1.2.13). Catalysed by fructose-bisphosphate aldolase, class II: fbaA (CpPAT10_1864).
(6) D-Fructose 1,6-bisphosphate => D-Fructose 6-phosphate. D-Fructose 1,6-bisphosphate + H2O <=> D-Fructose 6-phosphate + Orthophosphate (R00762, EC 3.1.3.11). Catalysed by fructose-1,6-bisphosphatase II: glpX (CpPAT10_0736).
(7) D-Fructose 6-phosphate + D-Glyceraldehyde 3-phosphate <=> D-Erythrose 4-phosphate + D-Xylulose 5-phosphate (R01067, EC 2.2.1.1). Catalysed by transketolase: tkt (CpPAT10_1096).
(8) D-Erythrose 4-phosphate + Glycerone phosphate => Sedoheptulose 1,7-bisphosphate. Sedoheptulose 1,7-bisphosphate <=> Glycerone phosphate + D-Erythrose 4-phosphate (R01829, EC 4.1.2.13). Catalysed by fructose-bisphosphate aldolase, class II: fbaA.
(9) From the product of step 7: D-Erythrose 4-phosphate + D-Fructose 6-phosphate => Sedoheptulose 7-phosphate + D-Glyceraldehyde 3-phosphate. Sedoheptulose 7-phosphate + D-Glyceraldehyde 3-phosphate <=> D-Erythrose 4-phosphate + D-Fructose 6-phosphate (R08575, EC 2.2.1.2). Catalysed by transaldolase: tal (CpPAT10_1097).
(10) From the product of step 8: Sedoheptulose 1,7-bisphosphate => Sedoheptulose 7-phosphate. Reaction R01845. No gene is listed for this step.
(11) Sedoheptulose 7-phosphate + D-Glyceraldehyde 3-phosphate <=> D-Ribose 5-phosphate + D-Xylulose 5-phosphate (R01641, EC 2.2.1.1). Catalysed by transketolase: tkt.
(12) D-Ribose 5-phosphate <=> D-Ribulose 5-phosphate (R01056, EC 5.3.1.6). Catalysed by ribose 5-phosphate isomerase B: rpiB (CpPAT10_1607).
(13) From the product of step 11: D-Xylulose 5-phosphate => D-Ribulose 5-phosphate. D-Ribulose 5-phosphate <=> D-Xylulose 5-phosphate (R01529, EC 5.1.3.1). Catalysed by ribulose-phosphate 3-epimerase: rpe (CpPAT10_1115).
(14) D-Ribulose 5-phosphate => D-Ribulose 1,5-bisphosphate. Reaction R01523. No gene is listed for this step.

Modules complete in this genome
  CAM (Crassulacean acid metabolism), dark (M00168)
